A KEGG organism pathway
Organism: Anaplasma marginale Dawn (Prokaryotes > Bacteria > Alphaproteobacteria > Anaplasma)
The steps and any description are KEGG's general ones. This genome's genes are matched to them by orthology.

Reaction sequence 1
1. D-Fructose 6-phosphate + D-Glyceraldehyde 3-phosphate <=> D-Erythrose 4-phosphate + D-Xylulose 5-phosphate (R01067, EC 2.2.1.1). Catalysed by transketolase: U370_03200.
2. D-Erythrose 4-phosphate + D-Fructose 6-phosphate <=> Sedoheptulose 7-phosphate + D-Glyceraldehyde 3-phosphate. Sedoheptulose 7-phosphate + D-Glyceraldehyde 3-phosphate <=> D-Erythrose 4-phosphate + D-Fructose 6-phosphate (R08575, EC 2.2.1.2). Catalysed by transaldolase: U370_02535.
3. Sedoheptulose 7-phosphate + D-Glyceraldehyde 3-phosphate <=> D-Ribose 5-phosphate + D-Xylulose 5-phosphate (R01641, EC 2.2.1.1). Catalysed by transketolase: U370_03200.
4. D-Xylulose 5-phosphate <=> D-Ribulose 5-phosphate. D-Ribulose 5-phosphate <=> D-Xylulose 5-phosphate (R01529, EC 5.1.3.1). Catalysed by ribulose-phosphate 3-epimerase: U370_04530.
5. D-Ribulose 5-phosphate <=> D-Ribose 5-phosphate. D-Ribose 5-phosphate <=> D-Ribulose 5-phosphate (R01056, EC 5.3.1.6). Catalysed by ribose 5-phosphate isomerase B: U370_02170.

Reaction sequence 2 (genes listed for only part of it)
1. L-Aspartate => 4-Phospho-L-aspartate. Reaction R00480. No gene is listed for this step.
2. 4-Phospho-L-aspartate => L-Aspartate 4-semialdehyde. L-Aspartate 4-semialdehyde + Orthophosphate + NADP+ <=> 4-Phospho-L-aspartate + NADPH + H+ (R02291, EC 1.2.1.11). Catalysed by aspartate-semialdehyde dehydrogenase: U370_04780.
3. L-Aspartate 4-semialdehyde => (2S,4S)-4-Hydroxy-2,3,4,5-tetrahydrodipicolinate. L-Aspartate 4-semialdehyde + Pyruvate <=> (2S,4S)-4-Hydroxy-2,3,4,5-tetrahydrodipicolinate + H2O (R10147, EC 4.3.3.7). Catalysed by 4-hydroxy-tetrahydrodipicolinate synthase: U370_01510.
4. (2S,4S)-4-Hydroxy-2,3,4,5-tetrahydrodipicolinate => 2,3,4,5-Tetrahydrodipicolinate. 2,3,4,5-Tetrahydrodipicolinate + NAD+ + H2O <=> (2S,4S)-4-Hydroxy-2,3,4,5-tetrahydrodipicolinate + NADH + H+ (R04198, EC 1.17.1.8). Catalysed by 4-hydroxy-tetrahydrodipicolinate reductase: U370_03300. Alternatively: 2,3,4,5-Tetrahydrodipicolinate + NADP+ + H2O <=> (2S,4S)-4-Hydroxy-2,3,4,5-tetrahydrodipicolinate + NADPH + H+ (R04199, EC 1.17.1.8). Catalysed by 4-hydroxy-tetrahydrodipicolinate reductase: U370_03300.
5. 2,3,4,5-Tetrahydrodipicolinate => N-Succinyl-2-L-amino-6-oxoheptanedioate. Succinyl-CoA + 2,3,4,5-Tetrahydrodipicolinate + H2O <=> CoA + N-Succinyl-2-L-amino-6-oxoheptanedioate (R04365, EC 2.3.1.117). Catalysed by 2,3,4,5-tetrahydropyridine-2,6-dicarboxylate N-succinyltransferase: U370_05000.
6. N-Succinyl-2-L-amino-6-oxoheptanedioate => N-Succinyl-LL-2,6-diaminoheptanedioate. N-Succinyl-LL-2,6-diaminoheptanedioate + 2-Oxoglutarate <=> N-Succinyl-2-L-amino-6-oxoheptanedioate + L-Glutamate (R04475, EC 2.6.1.17). Catalysed by acetylornithine/N-succinyldiaminopimelate aminotransferase: argD (U370_01230).
7. N-Succinyl-LL-2,6-diaminoheptanedioate => LL-2,6-Diaminoheptanedioate. Reaction R02734. No gene is listed for this step.
8. LL-2,6-Diaminoheptanedioate <=> meso-2,6-Diaminoheptanedioate (R02735, EC 5.1.1.7). Catalysed by diaminopimelate epimerase: U370_04970.
9. meso-2,6-Diaminoheptanedioate => L-Lysine. Reaction R00451. No gene is listed for this step.

Reaction sequence 3 (genes listed for only part of it)
1. Glycerone phosphate <=> D-Glyceraldehyde 3-phosphate. D-Glyceraldehyde 3-phosphate <=> Glycerone phosphate (R01015, EC 5.3.1.1). Catalysed by triosephosphate isomerase (TIM): U370_02125.
2. D-Glyceraldehyde 3-phosphate <=> 3-Phospho-D-glyceroyl phosphate. D-Glyceraldehyde 3-phosphate + Orthophosphate + NAD+ <=> 3-Phospho-D-glyceroyl phosphate + NADH + H+ (R01061, EC 1.2.1.12). Catalysed by glyceraldehyde 3-phosphate dehydrogenase (phosphorylating): gapA (U370_04795).
3. 3-Phospho-D-glyceroyl phosphate <=> 3-Phospho-D-glycerate. Reaction R01512. No gene is listed for this step.
4. 3-Phospho-D-glycerate <=> 2-Phospho-D-glycerate. 2-Phospho-D-glycerate <=> 3-Phospho-D-glycerate (R01518, EC 5.4.2.12). Catalysed by 2,3-bisphosphoglycerate-independent phosphoglycerate mutase: U370_02990.
5. 2-Phospho-D-glycerate <=> Phosphoenolpyruvate. 2-Phospho-D-glycerate <=> Phosphoenolpyruvate + H2O (R00658, EC 4.2.1.11). Catalysed by enolase 1/2/3: eno (U370_02300).
6. Phosphoenolpyruvate => Pyruvate. Reaction R00200. No gene is listed for this step.

Reaction sequence 4 (genes listed for only part of it)
1. Oxaloacetate + Acetyl-CoA => Citrate. Citrate + CoA <=> Acetyl-CoA + H2O + Oxaloacetate (R00351, EC 2.3.3.1). Catalysed by citrate synthase: gltA (U370_04435).
2. Citrate => Isocitrate. Reaction R01325 then R01900 or R01324. No gene is listed for this step.
3. Isocitrate => 2-Oxoglutarate. Isocitrate + NADP+ <=> Oxalosuccinate + NADPH + H+ (R01899, EC 1.1.1.42). Catalysed by isocitrate dehydrogenase: U370_04260. Then: Oxalosuccinate <=> 2-Oxoglutarate + CO2 (R00268, EC 1.1.1.42). Catalysed by isocitrate dehydrogenase: U370_04260. Alternatively: Isocitrate + NADP+ <=> 2-Oxoglutarate + CO2 + NADPH + H+ (R00267, EC 1.1.1.42). Catalysed by isocitrate dehydrogenase: U370_04260.

Further reactions
(S)-2-Acetolactate <=> 3-Hydroxy-3-methyl-2-oxobutanoic acid (R05071, EC 1.1.1.86). Catalysed by ketol-acid reductoisomerase: U370_04915.
3-Hydroxy-3-methyl-2-oxobutanoic acid => (R)-2,3-Dihydroxy-3-methylbutanoate. (R)-2,3-Dihydroxy-3-methylbutanoate + NADP+ <=> 3-Hydroxy-3-methyl-2-oxobutanoic acid + NADPH + H+ (R04440, EC 1.1.1.86). Catalysed by ketol-acid reductoisomerase: U370_04915.
(S)-2-Aceto-2-hydroxybutanoate <=> (R)-3-Hydroxy-3-methyl-2-oxopentanoate (R05069, EC 1.1.1.86). Catalysed by ketol-acid reductoisomerase: U370_04915.
(R)-3-Hydroxy-3-methyl-2-oxopentanoate => (R)-2,3-Dihydroxy-3-methylpentanoate. (R)-2,3-Dihydroxy-3-methylpentanoate + NADP+ <=> (R)-3-Hydroxy-3-methyl-2-oxopentanoate + NADPH + H+ (R05068, EC 1.1.1.86). Catalysed by ketol-acid reductoisomerase: U370_04915.
L-Cystathionine => L-Homocysteine. L-Cystathionine + H2O <=> L-Homocysteine + Ammonia + Pyruvate (R01286, EC 4.4.1.13). Catalysed by cysteine-S-conjugate beta-lyase: U370_01055.
N-Acetyl-L-glutamate => N-Acetyl-L-glutamate 5-phosphate. ATP + N-Acetyl-L-glutamate <=> ADP + N-Acetyl-L-glutamate 5-phosphate (R02649, EC 2.7.2.8). Catalysed by acetylglutamate kinase: U370_02855.
N-Acetyl-L-glutamate 5-semialdehyde => N-Acetylornithine. N-Acetylornithine + 2-Oxoglutarate <=> N-Acetyl-L-glutamate 5-semialdehyde + L-Glutamate (R02283, EC 2.6.1.11). Catalysed by acetylornithine/N-succinyldiaminopimelate aminotransferase: argD.
Shikimate 3-phosphate => 5-O-(1-Carboxyvinyl)-3-phosphoshikimate. Phosphoenolpyruvate + Shikimate 3-phosphate <=> Orthophosphate + 5-O-(1-Carboxyvinyl)-3-phosphoshikimate (R03460, EC 2.5.1.19). Catalysed by 3-phosphoshikimate 1-carboxyvinyltransferase: U370_01075.
L-Methionine => S-Adenosyl-L-methionine. Orthophosphate + Diphosphate + S-Adenosyl-L-methionine <=> ATP + L-Methionine + H2O (R00177, EC 2.5.1.6). Catalysed by S-adenosylmethionine synthetase: U370_04820.
Carbamoyl phosphate + L-Ornithine => L-Citrulline. Carbamoyl phosphate + L-Ornithine <=> Orthophosphate + L-Citrulline (R01398, EC 2.1.3.3). Catalysed by ornithine carbamoyltransferase: U370_04550.
D-Fructose 1,6-bisphosphate <=> D-Glyceraldehyde 3-phosphate. D-Fructose 1,6-bisphosphate <=> Glycerone phosphate + D-Glyceraldehyde 3-phosphate (R01068, EC 4.1.2.13). Catalysed by fructose-bisphosphate aldolase, class I: U370_04455.
Phenylpyruvate => L-Phenylalanine. L-Phenylalanine + 2-Oxoglutarate <=> Phenylpyruvate + L-Glutamate (R00694, EC 2.6.1.1). Catalysed by aspartate aminotransferase: U370_01925.
3-(4-Hydroxyphenyl)pyruvate => L-Tyrosine. L-Tyrosine + 2-Oxoglutarate <=> 3-(4-Hydroxyphenyl)pyruvate + L-Glutamate (R00734, EC 2.6.1.1). Catalysed by aspartate aminotransferase: U370_01925.
D-Ribose 5-phosphate => 5-Phospho-alpha-D-ribose 1-diphosphate. ATP + D-Ribose 5-phosphate <=> AMP + 5-Phospho-alpha-D-ribose 1-diphosphate (R01049, EC 2.7.6.1). Catalysed by ribose-phosphate pyrophosphokinase: U370_03895.
L-Aspartate <=> Oxaloacetate. L-Aspartate + 2-Oxoglutarate <=> Oxaloacetate + L-Glutamate (R00355, EC 2.6.1.1). Catalysed by aspartate aminotransferase: U370_01925.
L-Glutamate => L-Glutamine. ATP + L-Glutamate + Ammonia <=> ADP + Orthophosphate + L-Glutamine (R00253, EC 6.3.1.2). Catalysed by glutamine synthetase: U370_00825, glnA (U370_04500).
Glycine <=> L-Serine. 5,10-Methylenetetrahydrofolate + Glycine + H2O <=> Tetrahydrofolate + L-Serine (R00945, EC 2.1.2.1). Catalysed by glycine hydroxymethyltransferase: U370_00610.

This pathway is Biosynthesis of amino acids - Anaplasma marginale Dawn.
KEGG pathway amw01230
Class: Pathway map

This map presents a modular architecture of the biosynthesis pathways of twenty amino acids, which may be viewed as consisting of the core part and its extensions. The core part is the KEGG module for conversion of three-carbon compounds from glyceraldehyde-3P to pyruvate, together with the pathways around serine and glycine. This KEGG module is the most conserved one in the KEGG MODULE database and is found in almost all the completely sequenced genomes. The extensions are the pathways containing the reaction modules RM001, RM033, RM032, and RM002 for biosynthesis of branched-chain amino acids (left) and basic amino acids (bottom), and the pathways for biosynthesis of histidine and aromatic amino acids (top right). It is interesting to note that the so-called essential amino acids that cannot be synthesized in human and other organisms generally appear in these extensions. Furthermore, the bottom extension of basic amino acids appears to be most divergent containing multiple pathways for lysine biosynthesis and multiple gene sets for arginine biosynthesis.

Modules complete in this genome
PRPP biosynthesis, ribose-5P => PRPP (M00005)
Pentose phosphate pathway, non-oxidative phase, fructose-6P => ribose-5P (M00007)
